# De Novo Triacylglycerol Biosynthesis TG(20:1(11Z)/22:4(7Z,10Z,13Z,16Z)/22:2(13Z,16Z)) (SMP0022873, PW023748)

Organism: Homo sapiens
Category: Metabolic

## Reactions
1. NADH + Dihydroxyacetone phosphate + Hydrogen Ion => NAD + Glycerol 3-phosphate; catalyst: Glycerol-3-phosphate dehydrogenase [NAD(+)], cytoplasmic (GPD1)
2. Gondoyl-CoA + Glycerol 3-phosphate => Coenzyme A + LPA(20:1(11Z)/0:0); catalyst: Glycerol-3-phosphate acyltransferase 1, mitochondrial (GPAM)
3. LPA(20:1(11Z)/0:0) + Adrenoyl-CoA => Coenzyme A + PA(20:1(11Z)/22:4(7Z,10Z,13Z,16Z)); catalyst: 1-acyl-sn-glycerol-3-phosphate acyltransferase alpha (AGPAT1)
4. Water + PA(20:1(11Z)/22:4(7Z,10Z,13Z,16Z)) => Phosphate + DG(20:1(11Z)/22:4(7Z,10Z,13Z,16Z)/0:0); catalyst: Phosphatidate phosphatase LPIN1 (LPIN1)
5. Docosadienoyl-CoA + DG(20:1(11Z)/22:4(7Z,10Z,13Z,16Z)/0:0) => Coenzyme A + TG(20:1(11Z)/22:4(7Z,10Z,13Z,16Z)/22:2(13Z,16Z)); catalyst: Diacylglycerol O-acyltransferase 1 (DGAT1)

## Linked pathways
Glycolysis via Dihydroxyacetone phosphate

## Proteins
Glycerol-3-phosphate acyltransferase 1, mitochondrial (GPAM, Q9HCL2); Glycerol-3-phosphate dehydrogenase [NAD(+)], cytoplasmic (GPD1, P21695); 1-acyl-sn-glycerol-3-phosphate acyltransferase alpha (AGPAT1, Q99943); Diacylglycerol O-acyltransferase 1 (DGAT1, O75907); Phosphatidate phosphatase LPIN1 (LPIN1, Q14693)

## Metabolites
Adrenoyl-CoA; Coenzyme A; DG(20:1(11Z)/22:4(7Z,10Z,13Z,16Z)/0:0); Dihydroxyacetone phosphate; Docosadienoyl-CoA; Glycerol 3-phosphate; Gondoyl-CoA; Hydrogen Ion; LPA(20:1(11Z)/0:0); NAD; NADH; PA(20:1(11Z)/22:4(7Z,10Z,13Z,16Z)); Phosphate; TG(20:1(11Z)/22:4(7Z,10Z,13Z,16Z)/22:2(13Z,16Z)); Water

## Summary
A triglyceride (TG, triacylglycerol, TAG, or triacylglyceride) is an ester derived from glycerol and three fatty acids. Triglycerides are the main constituents of body fat in humans and other animals, as well as vegetable fat. They are also present in the blood to enable the bidirectional transference of adipose fat and blood glucose from the liver, and are a major component of human skin oils. (Wikipedia) De novo biosynthesis of triglycerides is also known as the phosphatidic acid pathway, and it is mainly associated with the liver and adipose tissue. All membrane-localized enzymes are coloured dark green in the image. First, dihydroxyacetone phosphate (or glycerone phosphate) from glycolysis is used by the cytosolic enzyme glycerol-3-phosphate dehydrogenase [NAD(+)] to synthesize sn-glycerol 3-phosphate. Second, the mitochondrial outer membrane enzyme glycerol-3-phosphate acyltransferase esterifies an acyl-group to the sn-1 position of sn-glycerol 3-phosphate to form 1-acyl-sn-glycerol 3-phosphate (lysophosphatidic acid or LPA). The next three steps are localized to the endoplasmic reticulum membrane. The enzyme 1-acyl-sn-glycerol-3-phosphate acyltransferase converts LPA into phosphatidic acid (1,2-diacyl-sn-glycerol 3-phosphate) by esterifying an acyl-group to the sn-2 position of the glycerol backbone. Next, magnesium-dependent phosphatidate phosphatase catalyzes the conversion of phosphatidic acid into diacylglycerol. Last, the enzyme diacylglycerol O-acyltransferase synthesizes triacylglycerol from diacylglycerol and a fatty acyl-CoA.

## References
PMID 18238778, PMID 21873652, PMID 16214399, PMID 8944226, PMID 24549054, PMID 7772607, PMID 14702039, PMID 17974005